Transport, periplasmatic in Helicobacter pylori NQ392
Subsystem of AGORA2 Helicobacter pylori NQ392, a genome-scale metabolic model of Helicobacter pylori NQ392, version 2.01. It holds 208 reactions.
Reactions are grouped by the subsystem they have in other AGORA2 strains.

1. meso-2,6-Diaminoheptanedioate diffusion extracellular to periplasm
   meso-2,6-Diaminoheptanedioate [extracellular] <-> meso-2,6-Diaminoheptanedioate [periplasm]

2. meso-2,6-Diaminoheptanedioate transport via proton symport, reversible, periplasmatic
   meso-2,6-Diaminoheptanedioate [periplasm] + proton [periplasm] <-> meso-2,6-Diaminoheptanedioate [cytoplasm] + proton [cytoplasm]

3. 7-Aminoclonazepam diffusion extracellular to periplasm
   7-Aminoclonazepam [extracellular] <-> 7-Aminoclonazepam [periplasm]

4. 7-Aminoclonazepam transport, reversible, hypothetical reaction, periplasmatic
   7-Aminoclonazepam [periplasm] <-> 7-Aminoclonazepam [cytoplasm]

5. acetoacetate diffusion extracellular to periplasm
   Acetoacetate [extracellular] <-> Acetoacetate [periplasm]

6. Acetoacetate Transport via Proton Symport, periplasmatic
   Acetoacetate [periplasm] + proton [periplasm] <-> Acetoacetate [cytoplasm] + proton [cytoplasm]

7. acetate diffusion extracellular to periplasm
   Acetate [extracellular] <-> Acetate [periplasm]

8. acetate transporter, periplasmatic
   Acetate [periplasm] <-> Acetate [cytoplasm]

9. Adenine diffusion extracellular to periplasm
   Adenine [extracellular] <-> Adenine [periplasm]

10. Adenosylcobalamin diffusion extracellular to periplasm
   Adenosylcobalamin [extracellular] <-> Adenosylcobalamin [periplasm]

11. Adenosylcobalamin transport via ABC system, periplasmatic
   Adenosylcobalamin [periplasm] + ATP [cytoplasm] + Water [cytoplasm] -> Adenosylcobalamin [cytoplasm] + ADP [cytoplasm] + proton [cytoplasm] + hydrogenphosphate [cytoplasm]

12. 2-Oxoglutarate diffusion extracellular to periplasm
   2-Oxoglutarate [extracellular] <-> 2-Oxoglutarate [periplasm]

13. 2-oxoglutarate reversible transport via symport, periplasmatic
   2-Oxoglutarate [periplasm] + proton [periplasm] <-> 2-Oxoglutarate [cytoplasm] + proton [cytoplasm]

14. L-alanyl-L-aspartate diffusion extracellular to periplasm
   L-alanyl-L-aspartate [extracellular] <-> L-alanyl-L-aspartate [periplasm]

15. L-alanyl-L-aspartate transport via ABC system, periplasmatic
   L-alanyl-L-aspartate [periplasm] + ATP [cytoplasm] + Water [cytoplasm] -> ADP [cytoplasm] + L-alanyl-L-aspartate [cytoplasm] + proton [cytoplasm] + hydrogenphosphate [cytoplasm]

16. L-alanyl-L-glutamine diffusion extracellular to periplasm
   L-alanyl-L-glutamine [extracellular] <-> L-alanyl-L-glutamine [periplasm]

17. L-alanyl-L-glutamine transport via ABC system, periplasmatic
   L-alanyl-L-glutamine [periplasm] + ATP [cytoplasm] + Water [cytoplasm] -> ADP [cytoplasm] + L-alanyl-L-glutamine [cytoplasm] + proton [cytoplasm] + hydrogenphosphate [cytoplasm]

18. L-alanyl-L-glutamate diffusion extracellular to periplasm
   L-alanyl-L-glutamate [extracellular] <-> L-alanyl-L-glutamate [periplasm]

19. L-alanyl-L-glutamate transport via ABC system, periplasmatic
   L-alanyl-L-glutamate [periplasm] + ATP [cytoplasm] + Water [cytoplasm] -> ADP [cytoplasm] + L-alanyl-L-glutamate [cytoplasm] + proton [cytoplasm] + hydrogenphosphate [cytoplasm]

20. L-alanylglycine diffusion extracellular to periplasm
   L-alanylglycine [extracellular] <-> L-alanylglycine [periplasm]

21. L-alanylglycine transport via ABC system, periplasmatic
   L-alanylglycine [periplasm] + ATP [cytoplasm] + Water [cytoplasm] -> ADP [cytoplasm] + L-alanylglycine [cytoplasm] + proton [cytoplasm] + hydrogenphosphate [cytoplasm]

22. L-alanyl-L-histidine diffusion extracellular to periplasm
   L-alanyl-L-histidine [extracellular] <-> L-alanyl-L-histidine [periplasm]

23. L-alanyl-L-histidine transport via ABC system, periplasmatic
   L-alanyl-L-histidine [periplasm] + ATP [cytoplasm] + Water [cytoplasm] -> ADP [cytoplasm] + L-alanyl-L-histidine [cytoplasm] + proton [cytoplasm] + hydrogenphosphate [cytoplasm]

24. L-alanyl-L-leucine diffusion extracellular to periplasm
   L-alanyl-L-leucine [extracellular] <-> L-alanyl-L-leucine [periplasm]

25. L-alanyl-L-leucine transport via ABC system, periplasmatic
   L-alanyl-L-leucine [periplasm] + ATP [cytoplasm] + Water [cytoplasm] -> ADP [cytoplasm] + L-alanyl-L-leucine [cytoplasm] + proton [cytoplasm] + hydrogenphosphate [cytoplasm]

26. L-alanyl-L-threonine diffusion extracellular to periplasm
   L-alanyl-L-threonine [extracellular] <-> L-alanyl-L-threonine [periplasm]

27. L-alanyl-L-threonine transport via ABC system, periplasmatic
   L-alanyl-L-threonine [periplasm] + ATP [cytoplasm] + Water [cytoplasm] -> ADP [cytoplasm] + L-alanyl-L-threonine [cytoplasm] + proton [cytoplasm] + hydrogenphosphate [cytoplasm]

28. L-alanine diffusion extracellular to periplasm
   L-alanine [extracellular] <-> L-alanine [periplasm]

29. L-Alanine Reversible Transport via Proton Symport, periplasmatic
   L-alanine [periplasm] + proton [periplasm] <-> L-alanine [cytoplasm] + proton [cytoplasm]

30. 7-Amino Nitrozepam diffusion extracellular to periplasm
   7-Amino Nitrozepam [extracellular] <-> 7-Amino Nitrozepam [periplasm]

31. 7-Amino Nitrozepam transport, reversible, hypothetical reaction, periplasmatic
   7-Amino Nitrozepam [periplasm] <-> 7-Amino Nitrozepam [cytoplasm]

32. L-arginine diffusion extracellular to periplasm
   L-arginine [extracellular] <-> L-arginine [periplasm]

33. L arginine transport in via proton symport, periplasmatic
   L-arginine [periplasm] + proton [periplasm] -> L-arginine [cytoplasm] + proton [cytoplasm]

34. L-asparagine diffusion extracellular to periplasm
   L-asparagine [extracellular] <-> L-asparagine [periplasm]

35. L-asparagine reversible transport via proton symport, periplasmatic
   L-asparagine [periplasm] + proton [periplasm] <-> L-asparagine [cytoplasm] + proton [cytoplasm]

36. L-aspartate diffusion extracellular to periplasm
   L-aspartate [extracellular] <-> L-aspartate [periplasm]

37. L-aspartate reversible transport via proton symport, periplasmatic
   L-aspartate [periplasm] + proton [periplasm] <-> L-aspartate [cytoplasm] + proton [cytoplasm]

38. Biotin diffusion extracellular to periplasm
   Biotin [extracellular] <-> Biotin [periplasm]

39. Biotin transport via ABC system, periplasmatic
   ATP [cytoplasm] + Biotin [periplasm] + Water [cytoplasm] -> ADP [cytoplasm] + Biotin [cytoplasm] + proton [cytoplasm] + hydrogenphosphate [cytoplasm]

40. butyrate diffusion extracellular to periplasm
   Butyrate [extracellular] <-> Butyrate [periplasm]

41. Butyrate Transport via Proton Symport, Reversible, periplasmatic
   Butyrate [periplasm] + proton [periplasm] <-> Butyrate [cytoplasm] + proton [cytoplasm]

42. Benzamide transport via proton symport, periplasm
   Benzamide [periplasm] + proton [periplasm] <-> Benzamide [cytoplasm] + proton [cytoplasm]

43. beta-glucuronidase reaction product export Benzoate, periplasmatic
   benzoate [cytoplasm] -> benzoate [periplasm]

44. benzoate diffusion extracellular to periplasm
   benzoate [extracellular] <-> benzoate [periplasm]

45. calcium(2+) diffusion extracellular to periplasm, EC 3.6.3.8
   calcium(2+) [extracellular] <-> calcium(2+) [periplasm]

46. Calcium transport via proton antiport, irreversible, periplasmatic
   calcium(2+) [periplasm] + proton [cytoplasm] -> calcium(2+) [cytoplasm] + proton [periplasm]

47. L-cysteinylglycine diffusion extracellular to periplasm
   L-cysteinylglycine [extracellular] <-> L-cysteinylglycine [periplasm]

48. L-cysteinylglycine transport via ABC system, periplasmatic
   ATP [cytoplasm] + L-cysteinylglycine [periplasm] + Water [cytoplasm] -> ADP [cytoplasm] + L-cysteinylglycine [cytoplasm] + proton [cytoplasm] + hydrogenphosphate [cytoplasm]

49. Chloramphenicol diffusion extracellular to periplasm
   Chloramphenicol [extracellular] <-> Chloramphenicol [periplasm]

50. Chloramphenicol transport, reversible, hypothetical reaction, periplasmatic
   Chloramphenicol [periplasm] <-> Chloramphenicol [cytoplasm]

51. Chloride diffusion extracellular to periplasm
   Chloride [extracellular] <-> Chloride [periplasm]

52. Major Facilitator(MFS) TCDB:2.A.1.14.6, periplasmatic
   Chloride [periplasm] <-> Chloride [cytoplasm]

53. carbon dioxide diffusion extracellular to periplasm
   Carbon dioxide [extracellular] <-> Carbon dioxide [periplasm]

54. CO2 Transporter via Diffusion, periplasmatic
   Carbon dioxide [periplasm] <-> Carbon dioxide [cytoplasm]

55. Co2+ diffusion extracellular to periplasm
   Co2+ [extracellular] <-> Co2+ [periplasm]

56. cobalt transport in/out via permease (no H+), periplasmatic
   Co2+ [cytoplasm] <-> Co2+ [periplasm]

57. Cu2+ diffusion extracellular to periplasm
   Cu2+ [extracellular] <-> Cu2+ [periplasm]

58. Copper transport via ABC system, periplasmatic
   ATP [cytoplasm] + Cu2+ [periplasm] + Water [cytoplasm] -> ADP [cytoplasm] + Cu2+ [cytoplasm] + proton [cytoplasm] + hydrogenphosphate [cytoplasm]

59. L-cysteine diffusion extracellular to periplasm
   L-cysteine [extracellular] <-> L-cysteine [periplasm]

60. L-cysteine reversible transport via proton symport, periplasmatic
   L-cysteine [periplasm] + proton [periplasm] <-> L-cysteine [cytoplasm] + proton [cytoplasm]

61. Clonazepam diffusion extracellular to periplasm
   Clonazepam [extracellular] <-> Clonazepam [periplasm]

62. Clonazepam transport, reversible, hypothetical reaction, periplasmatic
   Clonazepam [periplasm] <-> Clonazepam [cytoplasm]

63. laurate diffusion extracellular to periplasm
   laurate [extracellular] <-> laurate [periplasm]

64. Fatty acid (dodecanoate) transport via facilitated irreversible diffusion, periplasmatic
   laurate [periplasm] <-> laurate [cytoplasm]

65. Fe2+ diffusion extracellular to periplasm
   Fe2+ [extracellular] <-> Fe2+ [periplasm]

66. iron (II) transport via ABC system, periplasmatic
   ATP [cytoplasm] + Fe2+ [periplasm] + Water [cytoplasm] -> ADP [cytoplasm] + Fe2+ [cytoplasm] + proton [cytoplasm] + hydrogenphosphate [cytoplasm]

67. Fe3+ diffusion extracellular to periplasm
   Fe3+ [extracellular] <-> Fe3+ [periplasm]

68. iron (III) transport via ABC system, periplasmatic, EC 3.6.3.30
   ATP [cytoplasm] + Fe3+ [periplasm] + Water [cytoplasm] -> ADP [cytoplasm] + Fe3+ [cytoplasm] + proton [cytoplasm] + hydrogenphosphate [cytoplasm]

69. Folate diffusion extracellular to periplasm
   Folate [extracellular] <-> Folate [periplasm]

70. FOLt, periplasmatic
   Folate [periplasm] + proton [periplasm] <-> Folate [cytoplasm] + proton [cytoplasm]

71. Formate diffusion extracellular to periplasm
   Formate [extracellular] <-> Formate [periplasm]

72. formate transport via diffusion, periplasmatic
   Formate [periplasm] <-> Formate [cytoplasm]

73. Fumarate diffusion extracellular to periplasm
   Fumarate [extracellular] <-> Fumarate [periplasm]

74. fumarate reversible transport via symport, periplasmatic
   Fumarate [periplasm] + proton [periplasm] <-> Fumarate [cytoplasm] + proton [cytoplasm]

75. D-Galactose diffusion extracellular to periplasm
   D-Galactose [extracellular] <-> D-Galactose [periplasm]

76. D-Galactose Transport via Proton Symport, periplasmatic
   D-Galactose [periplasm] + 2 proton [periplasm] <-> D-Galactose [cytoplasm] + 2 proton [cytoplasm]

77. D-gluconate diffusion extracellular to periplasm
   D-gluconate [extracellular] <-> D-gluconate [periplasm]

78. D-gluconate transport via proton symport, reversible, periplasmatic
   D-gluconate [periplasm] + proton [periplasm] <-> D-gluconate [cytoplasm] + proton [cytoplasm]

79. D-glucose diffusion extracellular to periplasm
   D-glucose [extracellular] <-> D-glucose [periplasm]

80. D-glucose transport via ABC system, periplasmatic, EC 3.6.3.17
   ATP [cytoplasm] + D-glucose [periplasm] + Water [cytoplasm] -> ADP [cytoplasm] + D-glucose [cytoplasm] + proton [cytoplasm] + hydrogenphosphate [cytoplasm]

81. D-glucose transport in via proton symport, periplasmatic
   D-glucose [periplasm] + proton [periplasm] -> D-glucose [cytoplasm] + proton [cytoplasm]

82. L-glutamine diffusion extracellular to periplasm
   L-glutamine [extracellular] <-> L-glutamine [periplasm]

83. L-glutamine transport via ABC system, periplasmatic, EC 3.6.3.21
   ATP [cytoplasm] + L-glutamine [periplasm] + Water [cytoplasm] -> ADP [cytoplasm] + L-glutamine [cytoplasm] + proton [cytoplasm] + hydrogenphosphate [cytoplasm]

84. L-glutamate diffusion extracellular to periplasm
   L-glutamate [extracellular] <-> L-glutamate [periplasm]

85. L-glutamate transport via proton symport, reversible, periplasmatic
   L-glutamate [periplasm] + proton [periplasm] <-> L-glutamate [cytoplasm] + proton [cytoplasm]

86. Na+/glutamate symport (reversible), periplasmatic
   L-glutamate [periplasm] + Sodium [periplasm] <-> L-glutamate [cytoplasm] + Sodium [cytoplasm]

87. Glycyl-L-asparagine diffusion extracellular to periplasm
   Glycyl-L-asparagine [extracellular] <-> Glycyl-L-asparagine [periplasm]

88. Glycyl-L-asparagine transport via ABC system, periplasmatic
   ATP [cytoplasm] + Glycyl-L-asparagine [periplasm] + Water [cytoplasm] -> ADP [cytoplasm] + Glycyl-L-asparagine [cytoplasm] + proton [cytoplasm] + hydrogenphosphate [cytoplasm]

89. Glycyl-L-aspartate diffusion extracellular to periplasm
   Glycyl-L-aspartate [extracellular] <-> Glycyl-L-aspartate [periplasm]

90. Glycyl-L-aspartate transport via ABC system, periplasmatic
   ATP [cytoplasm] + Glycyl-L-aspartate [periplasm] + Water [cytoplasm] -> ADP [cytoplasm] + Glycyl-L-aspartate [cytoplasm] + proton [cytoplasm] + hydrogenphosphate [cytoplasm]

91. glycine betaine diffusion extracellular to periplasm
   glycine betaine [extracellular] <-> glycine betaine [periplasm]

92. Glycine betaine transport via ABC system, periplasmatic
   ATP [cytoplasm] + glycine betaine [periplasm] + Water [cytoplasm] -> ADP [cytoplasm] + glycine betaine [cytoplasm] + proton [cytoplasm] + hydrogenphosphate [cytoplasm]

93. Gly-Cys diffusion extracellular to periplasm
   Gly-Cys [extracellular] <-> Gly-Cys [periplasm]

94. Gly-Cys ABC transporter, periplasmatic
   ATP [cytoplasm] + Gly-Cys [periplasm] + Water [cytoplasm] -> ADP [cytoplasm] + Gly-Cys [cytoplasm] + proton [cytoplasm] + hydrogenphosphate [cytoplasm]

95. Glycyl-L-glutamine diffusion extracellular to periplasm
   Glycyl-L-glutamine [extracellular] <-> Glycyl-L-glutamine [periplasm]

96. Glycyl-L-glutamine transport via ABC system, periplasmatic
   ATP [cytoplasm] + Glycyl-L-glutamine [periplasm] + Water [cytoplasm] -> ADP [cytoplasm] + Glycyl-L-glutamine [cytoplasm] + proton [cytoplasm] + hydrogenphosphate [cytoplasm]

97. Glycyl-L-glutamate diffusion extracellular to periplasm
   Glycyl-L-glutamate [extracellular] <-> Glycyl-L-glutamate [periplasm]

98. Glycyl-L-glutamate transport via ABC system, periplasmatic
   ATP [cytoplasm] + Glycyl-L-glutamate [periplasm] + Water [cytoplasm] -> ADP [cytoplasm] + Glycyl-L-glutamate [cytoplasm] + proton [cytoplasm] + hydrogenphosphate [cytoplasm]

99. Glycylleucine diffusion extracellular to periplasm
   Glycylleucine [extracellular] <-> Glycylleucine [periplasm]

100. Transport of Glycylleucine by the Apical Pept1 Amino Acid Transporters, periplasmatic
   Glycylleucine [periplasm] + proton [periplasm] -> Glycylleucine [cytoplasm] + proton [cytoplasm]

101. Glycyl-L-methionine diffusion extracellular to periplasm
   Glycyl-L-methionine [extracellular] <-> Glycyl-L-methionine [periplasm]

102. Glycyl-L-methionine transport via ABC system, periplasmatic
   ATP [cytoplasm] + Glycyl-L-methionine [periplasm] + Water [cytoplasm] -> ADP [cytoplasm] + Glycyl-L-methionine [cytoplasm] + proton [cytoplasm] + hydrogenphosphate [cytoplasm]

103. Glycylphenylalanine diffusion extracellular to periplasm
   Glycylphenylalanine [extracellular] <-> Glycylphenylalanine [periplasm]

104. Glycyl-L-phenylalanine transport via ABC system, periplasmatic
   ATP [cytoplasm] + Glycylphenylalanine [periplasm] + Water [cytoplasm] -> ADP [cytoplasm] + Glycylphenylalanine [cytoplasm] + proton [cytoplasm] + hydrogenphosphate [cytoplasm]

105. Glycylproline diffusion extracellular to periplasm
   Glycylproline [extracellular] <-> Glycylproline [periplasm]

106. Glycyl-L-proline transport via ABC system, periplasmatic
   ATP [cytoplasm] + Glycylproline [periplasm] + Water [cytoplasm] -> ADP [cytoplasm] + Glycylproline [cytoplasm] + proton [cytoplasm] + hydrogenphosphate [cytoplasm]

107. Glycyl-L-tyrosine diffusion extracellular to periplasm
   Glycyl-L-tyrosine [extracellular] <-> Glycyl-L-tyrosine [periplasm]

108. Glycyl-L-tyrosine transport via ABC system, periplasmatic
   ATP [cytoplasm] + Glycyl-L-tyrosine [periplasm] + Water [cytoplasm] -> ADP [cytoplasm] + Glycyl-L-tyrosine [cytoplasm] + proton [cytoplasm] + hydrogenphosphate [cytoplasm]

109. Glycine diffusion extracellular to periplasm
   Glycine [extracellular] <-> Glycine [periplasm]

110. Glycine Reversible Transport via Proton Symport, periplasmatic
   Glycine [periplasm] + proton [periplasm] <-> Glycine [cytoplasm] + proton [cytoplasm]

111. Water diffusion extracellular to periplasm
   Water [extracellular] <-> Water [periplasm]

112. H2O Transport via Diffusion, periplasmatic
   Water [periplasm] <-> Water [cytoplasm]

113. Hydrogen sulfide diffusion extracellular to periplasm
   Hydrogen sulfide [extracellular] <-> Hydrogen sulfide [periplasm]

114. h2s transport (diffusion), periplasmatic
   Hydrogen sulfide [periplasm] <-> Hydrogen sulfide [cytoplasm]

115. L-histidine diffusion extracellular to periplasm
   L-histidine [extracellular] <-> L-histidine [periplasm]

116. L-histidine reversible transport via proton symport, periplasmatic
   proton [periplasm] + L-histidine [periplasm] <-> proton [cytoplasm] + L-histidine [cytoplasm]

117. Hypoxanthine diffusion extracellular to periplasm
   Hypoxanthine [extracellular] <-> Hypoxanthine [periplasm]

118. Hypoxanthine Transport, periplasmatic
   Hypoxanthine [periplasm] <-> Hypoxanthine [cytoplasm]

119. proton diffusion extracellular to periplasm
   proton [extracellular] <-> proton [periplasm]

120. L-isoleucine diffusion extracellular to periplasm
   L-isoleucine [extracellular] <-> L-isoleucine [periplasm]

121. L-isoleucine reversible transport via proton symport, periplasmatic
   proton [periplasm] + L-isoleucine [periplasm] <-> proton [cytoplasm] + L-isoleucine [cytoplasm]

122. potassium diffusion extracellular to periplasm
   potassium [extracellular] <-> potassium [periplasm]

123. potassium transport via uniport reversible (facilitated diffusion), periplasmatic
   potassium [periplasm] <-> potassium [cytoplasm]

124. ZN2t4, periplasmatic
   proton [periplasm] + potassium [periplasm] + Zinc [cytoplasm] <-> proton [cytoplasm] + potassium [cytoplasm] + Zinc [periplasm]

125. Zinc diffusion extracellular to periplasm
   Zinc [extracellular] <-> Zinc [periplasm]

126. L-lactate diffusion extracellular to periplasm
   L-lactate [extracellular] <-> L-lactate [periplasm]

127. L-Lactate Reversible Transport via Proton Symport, periplasmatic
   proton [periplasm] + L-lactate [periplasm] <-> proton [cytoplasm] + L-lactate [cytoplasm]

128. L-leucine diffusion extracellular to periplasm
   L-leucine [extracellular] <-> L-leucine [periplasm]

129. L-leucine reversible transport via proton symport, periplasmatic
   proton [periplasm] + L-leucine [periplasm] <-> proton [cytoplasm] + L-leucine [cytoplasm]

130. L-lysine diffusion extracellular to periplasm
   L-lysine [extracellular] <-> L-lysine [periplasm]

131. L-lysine transport out via proton antiport reversible, periplasmatic
   proton [periplasm] + L-lysine [cytoplasm] <-> proton [cytoplasm] + L-lysine [periplasm]

132. (S)-malate(2-) diffusion extracellular to periplasm
   L-malate [extracellular] <-> L-malate [periplasm]

133. na1[c]/malate symporter, periplasmatic
   L-malate [periplasm] + Sodium [periplasm] <-> L-malate [cytoplasm] + Sodium [cytoplasm]

134. L-malate reversible transport via proton symport, periplasmatic
   proton [periplasm] + L-malate [periplasm] <-> proton [cytoplasm] + L-malate [cytoplasm]

135. L-methionyl-L-alanine diffusion extracellular to periplasm
   L-methionyl-L-alanine [extracellular] <-> L-methionyl-L-alanine [periplasm]

136. L-methionyl-L-alanine transport via ABC system, periplasmatic
   ATP [cytoplasm] + Water [cytoplasm] + L-methionyl-L-alanine [periplasm] -> ADP [cytoplasm] + proton [cytoplasm] + L-methionyl-L-alanine [cytoplasm] + hydrogenphosphate [cytoplasm]

137. L-methionine-R-sulfoxide diffusion extracellular to periplasm
   L-methionine-R-sulfoxide [extracellular] <-> L-methionine-R-sulfoxide [periplasm]

138. L-methionine R-oxide transport via ABC system, periplasmatic
   ATP [cytoplasm] + Water [cytoplasm] + L-methionine-R-sulfoxide [periplasm] -> ADP [cytoplasm] + proton [cytoplasm] + L-methionine-R-sulfoxide [cytoplasm] + hydrogenphosphate [cytoplasm]

139. L-Methionine Sulfoxide diffusion extracellular to periplasm
   L-Methionine Sulfoxide [extracellular] <-> L-Methionine Sulfoxide [periplasm]

140. L-methionine S-oxide transport via ABC system, periplasmatic
   ATP [cytoplasm] + Water [cytoplasm] + L-Methionine Sulfoxide [periplasm] -> ADP [cytoplasm] + proton [cytoplasm] + L-Methionine Sulfoxide [cytoplasm] + hydrogenphosphate [cytoplasm]

141. D-Methionine diffusion extracellular to periplasm
   D-Methionine [extracellular] <-> D-Methionine [periplasm]

142. D-methionine transport via ABC system, periplasmatic
   ATP [cytoplasm] + Water [cytoplasm] + D-Methionine [periplasm] -> ADP [cytoplasm] + proton [cytoplasm] + D-Methionine [cytoplasm] + hydrogenphosphate [cytoplasm]

143. L-methionine diffusion extracellular to periplasm
   L-methionine [extracellular] <-> L-methionine [periplasm]

144. L-methionine transport via ABC system, periplasmatic
   ATP [cytoplasm] + Water [cytoplasm] + L-methionine [periplasm] -> ADP [cytoplasm] + proton [cytoplasm] + L-methionine [cytoplasm] + hydrogenphosphate [cytoplasm]

145. magnesium diffusion extracellular to periplasm
   magnesium [extracellular] <-> magnesium [periplasm]

146. magnesium transport via ABC system, periplasmatic
   ATP [cytoplasm] + Water [cytoplasm] + magnesium [periplasm] -> ADP [cytoplasm] + proton [cytoplasm] + magnesium [cytoplasm] + hydrogenphosphate [cytoplasm]

147. magnesium transport in/out via permease (no H+), periplasmatic
   magnesium [cytoplasm] <-> magnesium [periplasm]

148. Mn2+ diffusion extracellular to periplasm
   Mn2+ [extracellular] <-> Mn2+ [periplasm]

149. manganese transport in via proton symport, periplasmatic
   proton [periplasm] + Mn2+ [periplasm] -> proton [cytoplasm] + Mn2+ [cytoplasm]

150. Menaquinone 7 diffusion extracellular to periplasm
   Menaquinone 7 [extracellular] <-> Menaquinone 7 [periplasm]

151. Menaquinone secretion (menaquinone 7), periplasmatic
   Menaquinone 7 [periplasm] -> Menaquinone 7 [cytoplasm]

152. Sodium diffusion extracellular to periplasm
   Sodium [extracellular] <-> Sodium [periplasm]

153. nark, periplasmatic
   Nitrite [cytoplasm] -> Nitrite [periplasm]

154. Nitrite diffusion extracellular to periplasm
   Nitrite [extracellular] <-> Nitrite [periplasm]

155. sodium transport out via proton antiport, periplasmatic
   proton [periplasm] + Sodium [cytoplasm] -> proton [cytoplasm] + Sodium [periplasm]

156. Nicotinamide transport by proton symport reversible, periplasmatic
   proton [cytoplasm] + Nicotinamide [cytoplasm] <-> proton [periplasm] + Nicotinamide [periplasm]

157. Nicotinamide diffusion extracellular to periplasm
   Nicotinamide [extracellular] <-> Nicotinamide [periplasm]

158. Nitrosochloramphenicol diffusion extracellular to periplasm
   Nitrosochloramphenicol [extracellular] <-> Nitrosochloramphenicol [periplasm]

159. Nitrosochloramphenicol transport, reversible, hypothetical reaction, periplasmatic
   Nitrosochloramphenicol [periplasm] <-> Nitrosochloramphenicol [cytoplasm]

160. Transport of Ammonium ion, periplasmatic
   Ammonium [periplasm] <-> Ammonium [cytoplasm]

161. Ammonium diffusion extracellular to periplasm
   Ammonium [extracellular] <-> Ammonium [periplasm]

162. nickel diffusion extracellular to periplasm
   nickel [extracellular] <-> nickel [periplasm]

163. nickel transport via ABC system, periplasmatic
   ATP [cytoplasm] + Water [cytoplasm] + nickel [periplasm] -> ADP [cytoplasm] + proton [cytoplasm] + nickel [cytoplasm] + hydrogenphosphate [cytoplasm]

164. Nitrazepam, Benzalin, Neozepam diffusion extracellular to periplasm
   Nitrazepam, Benzalin, Neozepam [extracellular] <-> Nitrazepam, Benzalin, Neozepam [periplasm]

165. Nitrazepam transport, reversible, hypothetical reaction, periplasmatic
   Nitrazepam, Benzalin, Neozepam [periplasm] <-> Nitrazepam, Benzalin, Neozepam [cytoplasm]

166. O2 transport in via diffusion, periplasmatic
   O2 [periplasm] -> O2 [cytoplasm]

167. O2 diffusion extracellular to periplasm
   O2 [extracellular] <-> O2 [periplasm]

168. Protoheme diffusion extracellular to periplasm
   Protoheme [extracellular] <-> Protoheme [periplasm]

169. Heme transport via ABC system, periplasmatic
   ATP [cytoplasm] + Water [cytoplasm] + Protoheme [periplasm] -> ADP [cytoplasm] + proton [cytoplasm] + Protoheme [cytoplasm] + hydrogenphosphate [cytoplasm]

170. L-phenylalanine diffusion extracellular to periplasm
   L-phenylalanine [extracellular] <-> L-phenylalanine [periplasm]

171. L-phenylalanine reversible transport via proton symport, periplasmatic
   proton [periplasm] + L-phenylalanine [periplasm] <-> proton [cytoplasm] + L-phenylalanine [cytoplasm]

172. Transport of Orthophosphate, periplasmatic
   proton [periplasm] + hydrogenphosphate [periplasm] <-> proton [cytoplasm] + hydrogenphosphate [cytoplasm]

173. hydrogenphosphate diffusion extracellular to periplasm
   hydrogenphosphate [extracellular] <-> hydrogenphosphate [periplasm]

174. (R)-Pantothenate diffusion extracellular to periplasm
   (R)-Pantothenate [extracellular] <-> (R)-Pantothenate [periplasm]

175. Pantothenate transport via ECF transporter, periplasmatic
   ATP [cytoplasm] + Water [cytoplasm] + (R)-Pantothenate [periplasm] -> ADP [cytoplasm] + proton [cytoplasm] + hydrogenphosphate [cytoplasm] + (R)-Pantothenate [cytoplasm]

176. Diphosphate export via proton symport, periplasmatic
   proton [cytoplasm] + Diphosphate [cytoplasm] -> proton [periplasm] + Diphosphate [periplasm]

177. Diphosphate diffusion extracellular to periplasm
   Diphosphate [extracellular] <-> Diphosphate [periplasm]

178. L-proline diffusion extracellular to periplasm
   L-proline [extracellular] <-> L-proline [periplasm]

179. Transport of Proline via Pat4, periplasmatic
   L-proline [periplasm] <-> L-proline [cytoplasm]

180. L-proline transport via ABC system, periplasmatic
   ATP [cytoplasm] + Water [cytoplasm] + L-proline [periplasm] -> ADP [cytoplasm] + proton [cytoplasm] + hydrogenphosphate [cytoplasm] + L-proline [cytoplasm]

181. L proline transport in via proton symport, periplasmatic
   proton [periplasm] + L-proline [periplasm] -> proton [cytoplasm] + L-proline [cytoplasm]

182. Na+/Proline-L Symporter, periplasmatic
   Sodium [periplasm] + L-proline [periplasm] -> Sodium [cytoplasm] + L-proline [cytoplasm]

183. Putrescine diffusion extracellular to periplasm
   Putrescine [extracellular] <-> Putrescine [periplasm]

184. putrescine transport in via proton symport, periplasmatic
   proton [periplasm] + Putrescine [periplasm] -> proton [cytoplasm] + Putrescine [cytoplasm]

185. Pyridoxine diffusion extracellular to periplasm
   Pyridoxine [extracellular] <-> Pyridoxine [periplasm]

186. Pyridoxine transport via ECF transporter, periplasmatic
   ATP [cytoplasm] + Water [cytoplasm] + Pyridoxine [periplasm] -> ADP [cytoplasm] + proton [cytoplasm] + hydrogenphosphate [cytoplasm] + Pyridoxine [cytoplasm]

187. pyruvate diffusion extracellular to periplasm
   Pyruvate [extracellular] <-> Pyruvate [periplasm]

188. Transport of Pyruvate Reversible via Proton Symport, periplasmatic
   proton [periplasm] + Pyruvate [periplasm] <-> proton [cytoplasm] + Pyruvate [cytoplasm]

189. Riboflavin diffusion extracellular to periplasm
   Riboflavin [extracellular] <-> Riboflavin [periplasm]

190. riboflavin transport in via proton symport reversible, periplasmatic
   proton [periplasm] + Riboflavin [periplasm] <-> proton [cytoplasm] + Riboflavin [cytoplasm]

191. L-serine diffusion extracellular to periplasm
   L-serine [extracellular] <-> L-serine [periplasm]

192. L-serine reversible transport via proton symport, periplasmatic
   proton [periplasm] + L-serine [periplasm] <-> proton [cytoplasm] + L-serine [cytoplasm]

193. sulfate diffusion extracellular to periplasm
   sulfate [extracellular] <-> sulfate [periplasm]

194. sulfate transport in via proton symport, periplasmatic
   proton [periplasm] + sulfate [periplasm] <-> proton [cytoplasm] + sulfate [cytoplasm]

195. Spermidine diffusion extracellular to periplasm
   Spermidine [extracellular] <-> Spermidine [periplasm]

196. spermidine transport via ABC system, periplasmatic, EC 3.6.3.31
   ATP [cytoplasm] + Water [cytoplasm] + Spermidine [periplasm] -> ADP [cytoplasm] + proton [cytoplasm] + hydrogenphosphate [cytoplasm] + Spermidine [cytoplasm]

197. Succinate diffusion extracellular to periplasm
   Succinate [extracellular] <-> Succinate [periplasm]

198. succinate transport via proton symport, periplasmatic
   proton [periplasm] + Succinate [periplasm] <-> proton [cytoplasm] + Succinate [cytoplasm]

199. Thiamin diffusion extracellular to periplasm
   Thiamin [extracellular] <-> Thiamin [periplasm]

200. Thiamine Transport in via Proton Antiport, periplasmatic
   proton [cytoplasm] + Thiamin [periplasm] <-> proton [periplasm] + Thiamin [cytoplasm]

201. Thymidine diffusion extracellular to periplasm
   Thymidine [extracellular] <-> Thymidine [periplasm]

202. Thymidine Transport in via Proton Symport Reversible, periplasmatic
   proton [periplasm] + Thymidine [periplasm] <-> proton [cytoplasm] + Thymidine [cytoplasm]

203. tetradecanoate (n-C14:0) diffusion extracellular to periplasm
   tetradecanoate (n-C14:0) [extracellular] <-> tetradecanoate (n-C14:0) [periplasm]

204. Tetradecanoate transport via proton symport, periplasmatic
   proton [periplasm] + tetradecanoate (n-C14:0) [periplasm] -> proton [cytoplasm] + tetradecanoate (n-C14:0) [cytoplasm]

205. Urea diffusion extracellular to periplasm
   Urea [extracellular] <-> Urea [periplasm]

206. Urea Transport via Facilitate Diffusion, periplasmatic
   Urea [periplasm] <-> Urea [cytoplasm]

207. L-valine diffusion extracellular to periplasm
   L-valine [extracellular] <-> L-valine [periplasm]

208. L-valine reversible transport via proton symport, periplasmatic
   proton [periplasm] + L-valine [periplasm] <-> proton [cytoplasm] + L-valine [cytoplasm]